Pentose and glucuronate interconversions in Limosilactobacillus fermentum
Subsystem of Lactobacillus fermentum NB-22 (Tjmoutinho/Lactobacillus), a genome-scale metabolic model of Limosilactobacillus fermentum. It holds 10 reactions and 12 genes.
The model file names no subsystems; reactions are grouped by the subsystem or pathway that their identifiers have in BiGG, VMH, KEGG or MetaCyc, so a group may be only a fragment of its pathway.

- ATP + D-Ribulose <=> ADP + H+ + D-Ribulose5-phosphate in the cytosol. ATP:D-ribulose 5-phosphotransferase (EC 2.7.1.16, 2.7.1.47), encoded by 1408443_._3_._peg_._1091 or 1408443_._3_._peg_._1870.
- Xylose <=> D-Lyxulose in the cytosol. D-xylose aldose-ketose-isomerase (EC 5.3.1.5), encoded by 1408443_._3_._peg_._105.
- UTP + Glucose-1-phosphate <=> PPi + UDP-glucose in the cytosol. UTP:alpha-D-glucose-1-phosphate uridylyltransferase (EC 2.7.7.9), encoded by 1408443_._3_._peg_._384.
- NAD + 2-keto-3-deoxygluconate <=> NADH + H+ + 2,5-Diketo-3-deoxy-D-gluconate in the cytosol. 2-Dehydro-3-deoxy-D-gluconate:NAD+ 5-oxidoreductase (EC 1.1.1.125, 1.1.1.127), encoded by 1408443_._3_._peg_._1354 or 1408443_._3_._peg_._1354.
- NADP + L-Lyxitol <=> NADPH + H+ + L-Arabinose in the cytosol. L-Arabitol:NADP+ 1-oxidoreductase (EC 1.1.1.21), encoded by 1408443_._3_._peg_._1260 or 1408443_._3_._peg_._268.
- L-Arabinose <=> L-Ribulose in the cytosol. L-Arabinose aldose-ketose-isomerase (EC 5.3.1.4), encoded by 1408443_._3_._peg_._1087 or 1408443_._3_._peg_._76.
- ATP + L-Ribulose <=> ADP + H+ + L-ribulose-5-phosphate in the cytosol. ATP:L-ribulose 5-phosphotransferase (EC 2.7.1.16), encoded by 1408443_._3_._peg_._1091.
- L-ribulose-5-phosphate <=> D-Xylulose5-phosphate in the cytosol. L-ribulose-5-phosphate 4-epimerase (EC 5.1.3.4), encoded by 1408443_._3_._peg_._1090.
- L-ribulose-5-phosphate <=> L-Xylulose 5-phosphate in the cytosol. L-ribulose-5-phosphate 3-epimerase (EC 5.-.-.-, 5.1.3.1, 5.1.3.22), encoded by 1408443_._3_._peg_._964.
- L-Xylulose 1-phosphate <=> Glycerone-phosphate + Glycolaldehyde in the cytosol. L-xylulose 1-phosphate glycolaldehyde-lyase (glycerone-phosphate-forming) (EC 4.1.2.19), encoded by 1408443_._3_._peg_._342.